Degradation of aromatic compounds - Streptococcus parauberis
KEGG pathway stk01220
Organism: Streptococcus parauberis (Prokaryotes > Bacteria > Bacilli > Streptococcus)
Genes are placed on KEGG's reference pathway by orthology. The organism may not use every step.
Class: Pathway map

[Reactions]
- Catechol => 2-Hydroxymuconate semialdehyde. Catechol + Oxygen <=> 2-Hydroxymuconate semialdehyde (R00816, EC 1.13.11.2). Catalysed by catechol 2,3-dioxygenase: STP_1780.
- 2-Hydroxymuconate <=> gamma-Oxalocrotonate (R03966, EC 5.3.2.6). Catalysed by 4-oxalocrotonate tautomerase: STP_0680.
- 4-Methylcatechol => 2-Hydroxy-5-methyl-cis,cis-muconic semialdehyde. 4-Methylcatechol + Oxygen <=> 2-Hydroxy-5-methyl-cis,cis-muconic semialdehyde (R05295, EC 1.13.11.2). Catalysed by catechol 2,3-dioxygenase: STP_1780.
- 2-Hydroxy-5-methyl-cis,cis-muconate <=> 2-Oxo-5-methyl-cis-muconate (R05389, EC 5.3.2.6). Catalysed by 4-oxalocrotonate tautomerase: STP_0680.
- 2-Carboxy-2,5-dihydro-5-oxofuran-2-acetate => 2-Oxo-2,3-dihydrofuran-5-acetate. 2-Carboxy-2,5-dihydro-5-oxofuran-2-acetate <=> 2-Oxo-2,3-dihydrofuran-5-acetate + CO2 (R03470, EC 4.1.1.44). Catalysed by 4-carboxymuconolactone decarboxylase: STP_0929.
- 2,3-Dihydroxytoluene => 2-Hydroxy-6-keto-2,4-heptadienoate. 2,3-Dihydroxytoluene + Oxygen <=> 2-Hydroxy-6-keto-2,4-heptadienoate (R04089, EC 1.13.11.2). Catalysed by catechol 2,3-dioxygenase: STP_1780.
- 3-Vinylcatechol => 2-Hydroxy-6-oxoocta-2,4,7-trienoate. 3-Vinylcatechol + Oxygen <=> 2-Hydroxy-6-oxoocta-2,4,7-trienoate (R05404, EC 1.13.11.2). Catalysed by catechol 2,3-dioxygenase: STP_1780.
